One subsystem of iATCC19606 (hzauzqy/Exogenous-Nutrients), a genome-scale metabolic model of an organism or community that the file does not name: 14 reactions and 13 genes.

reaction | equation | compartment | EC | gene rule | PMID
Phosphoenolpyruvate:UDP-N-acetyl-D-glucosamine 1-carboxyvinyl-transferase | Phosphoenolpyruvate + UDP-N-acetyl-alpha-D-glucosamine -> Orthophosphate + UDP-N-acetyl-3-(1-carboxyvinyl)-D-glucosamine | cytoplasm | 2.5.1.7 | COBRAProtein171 [PROKKA_00513] | -
UDP-N-acetylmuramate:NADP+ oxidoreductase | NADPH + UDP-N-acetyl-3-(1-carboxyvinyl)-D-glucosamine + H+ -> NADP+ + UDP-N-acetylmuramate | cytoplasm | 1.3.1.98 | COBRAProtein525 [PROKKA_02600] | -
UDP-N-acetylmuramate:L-alanine ligase (ADP-forming) | ATP + L-Alanine + UDP-N-acetylmuramate -> Orthophosphate + UDP-N-acetylmuramoyl-L-alanine + ADP | cytoplasm | 6.3.2.8 | COBRAProtein526 [PROKKA_01235] | -
UDP-N-acetylmuramoyl-L-alanine:D-glutamate ligase(ADP-forming) | ATP + UDP-N-acetylmuramoyl-L-alanine + D-Glutamate -> Orthophosphate + UDP-N-acetylmuramoyl-L-alanyl-D-glutamate + ADP | cytoplasm | 6.3.2.9 | COBRAProtein482 [PROKKA_00879] | -
UDP-N-acetylmuramoyl-L-alanyl-D-glutamate:(L)-meso-2,6-diaminoheptanedioate gamma-ligase (ADP-forming) | UDP-N-acetylmuramoyl-L-alanyl-D-glutamate + ATP + meso-2,6-Diaminoheptanedioate -> Orthophosphate + ADP + UDP-N-acetylmuramoyl-L-alanyl-D-gamma-glutamyl-meso-2,6-diaminopimelate | cytoplasm | 6.3.2.13 | COBRAProtein483 [PROKKA_01443] | -
UDP-N-acetylmuramoyl-L-alanyl-D-glutamyl-meso-2,6-diaminoheptanedioate:D-alanyl-D-alanine ligase(ADP-forming) | D-Alanyl-D-alanine + ATP + UDP-N-acetylmuramoyl-L-alanyl-D-gamma-glutamyl-meso-2,6-diaminopimelate -> Orthophosphate + UDP-N-acetylmuramoyl-L-alanyl-D-glutamyl-6-carboxy-L-lysyl-D-alanyl-D-alanine + ADP | cytoplasm | 6.3.2.10 | COBRAProtein621 [PROKKA_01444] | -
UDP-N-acetylmuramoyl-L-alanyl-gamma-D-glutamyl-meso-2,6-diaminopimeloyl-D-alanyl-D-alanine:undecaprenyl-phosphate phospho-N-acetylmuramoyl-pentapeptide-transferase | UDP-N-acetylmuramoyl-L-alanyl-D-glutamyl-6-carboxy-L-lysyl-D-alanyl-D-alanine + Undecaprenyl phosphate -> UMP + Undecaprenyl-diphospho-N-acetylmuramoyl-L-alanyl-D-glutamyl-meso-2,6-diaminopimeloyl-D-alanyl-D-alanine | cytoplasm | 2.7.8.13 | COBRAProtein684 [PROKKA_01445] | -
UDP-N-acetyl-D-glucosamine:undecaprenyl-diphospho-N-acetylmuramoyl-L-alanyl-gamma-D-glutamyl-meso-2,6-diaminopimeloyl-D-alanyl-D-alanine 4-beta-N-acetylglucosaminlytransferase | Undecaprenyl-diphospho-N-acetylmuramoyl-L-alanyl-D-glutamyl-meso-2,6-diaminopimeloyl-D-alanyl-D-alanine + UDP-N-acetyl-alpha-D-glucosamine -> Undecaprenyl-diphospho-N-acetylmuramoyl-(N-acetylglucosamine)-L-alanyl-D-glutamyl-meso-2,6-diaminopimeloyl-D-alanyl-D-alanine + UDP | cytoplasm | 2.4.1.227 | COBRAProtein648 [PROKKA_01236] | -
Peptidoglycan glycosyltransferase | 1000 Undecaprenyl-diphospho-N-acetylmuramoyl-(N-acetylglucosamine)-L-alanyl-D-glutamyl-meso-2,6-diaminopimeloyl-D-alanyl-D-alanine -> 1000 di-trans,poly-cis-Undecaprenyl diphosphate + [GlcNAc-(1->4)-Mur2Ac(oyl-L-Ala-g-D-Glu-A2pm-D-Ala-D-Ala)]n-diphosphoundecaprenol | cytoplasm | 2.4.1.129 | COBRAProtein608 [PROKKA_02343] | -
undecaprenyl-diphosphate phosphohydrolase | di-trans,poly-cis-Undecaprenyl diphosphate + H2O -> Orthophosphate + Undecaprenyl phosphate | cytoplasm | 3.6.1.27 | COBRAProtein683 [PROKKA_01825] | -
glutamine synthetase | Undecaprenyl-diphospho-N-acetylmuramoyl-(N-acetylglucosamine)-L-alanyl-D-glutamyl-meso-2,6-diaminopimeloyl-D-alanyl-D-alanine + ATP + Ammonia -> Orthophosphate + Undecaprenyl-diphospho-N-acetylmuramoyl-(N-acetylglucosamine)-L-alanyl-D- glutaminyl-meso-2,6-diaminopimeloyl-D-alanyl-D-alanine + ADP | cytoplasm | 6.3.1.2 | COBRAProtein85 [PROKKA_02198] or COBRAProtein86 [PROKKA_02507] | -
L-Alanyl-tRNA:UDP-N-acetylmuramoyl-L-alanyl-D- glutamyl-L-lysyl-D- alanyl-D-alanine N6-alanyltransferase | 5 Glycine + Undecaprenyl-diphospho-N-acetylmuramoyl-(N-acetylglucosamine)-L-alanyl-D- glutaminyl-meso-2,6-diaminopimeloyl-D-alanyl-D-alanine -> Undecaprenyl-diphospho-N-acetylmuramoyl-(N-acetylglucosamine)-L-alanyl-D-isoglutaminyl-L-lysyl-(glycyl)5-D-alanyl-D-alanine | cytoplasm | 2.3.2.10 | - | -
D-alanine:D-alanine ligase (ADP-forming) | 2 D-Alanine + ATP -> Orthophosphate + D-Alanyl-D-alanine + ADP | cytoplasm | 6.3.2.4 | COBRAProtein273 [PROKKA_01234] | -
D-Alanine:2-oxoglutarate aminotransferase | Peptidoglycan precursor [cytoplasm] + D-Alanine [cytoplasm] -> 0.9208 Peptidoglycan (biomass component) [cytoplasm] + 0.8 External D-Alanine [extracellular] | several | 2.6.1.21 | - | -

Subsystem: Peptidoglycan biosynthesis